Exchange and demand reactions in Lacticaseibacillus paracasei subsp. tolerans Lpl14
Subsystem of Lactobacillus paracasei subsp. tolerans Lpl14 (Tjmoutinho/Lactobacillus), a genome-scale metabolic model of Lacticaseibacillus paracasei subsp. tolerans Lpl14. It holds 105 reactions.

Boundary reactions, extracellular, both ways: H+; L-methionine R-oxide; Pb; Glycine; L-alanylglycine; ala-L-Thr-L; ala-L-glu-L; Salicin; Cd2+; GLUM; D-Fructose; Glycerol-3-phosphate; H2O; Cu2+; D-Mannitol; Cys-Gly; GLCN; NH3; hexanesulfonate; Fe2+; Maltose; Glycerol; Gly-Met; Phosphate; L-Methionine; Choline sulfate; Zn2+; Choline; ala-L-asp-L; Sucrose; Melibiose; ethanesulfonate; Dulcose; Taurine; Gly-Phe; D-Serine; L-Serine; Xylose; D-Methionine; N-Acetyl-D-glucosamine; Butyro-betaine; Gly-Cys; Ursin; XAN; Gly-Gln; Riboflavin; Amylotriose; Sorbitol; D-Alanine; Mg; D-Mannose; Thyminose; Isethionate; butanesulfonate; L-Lysine; BET; Gly-Tyr; fe3; Na+; Mn2+; Co2+; ARSENOBETAINE; L-Methionine S-oxide; Hg2+; Ala-Leu; L-Cysteate; gly-asp-L; D-Glucose; MOPS; TRHL; D-Ribose; crotonobetaine; Sulfoacetate; gly-pro-L; Maltohexaose; Gly-Leu; O2; gly-glu-L; methanesulfonate; Ala-Gln; Uracil; L-Glutamine; met-L-ala-L; gly-asn-L; K+; Ala-His; Thiamin; CELB; L-Inositol; CO2; Cl-; ocdca; Heme; Nicotinamide ribonucleotide; PAN; Sulfate; Spermidine; L-Valine; L-Arginine; Ca2+; L-Tryptophan; Menaquinone 7; L-Isoleucine; Folate.

Boundary reactions, cytosol, both ways: Biomass.